One subsystem of Mergem of  translated to metanetx (mergem v1.1.0) (natJimenez/eukaryo_methods), a genome-scale metabolic model of an organism or community that the file does not name: 4 reactions and 11 genes.

1. fumarase C
   (S)-malate <-> fumarate + H2O  (cytosol)
   Genes: gp_EGW__ZERO____FIVE____SEVEN____SIX____TWO______FOUR____SIX______ONE__

2. succinate dehydrogenase (ubiquinone)
   a menaquinol + fumarate <-> a menaquinone + succinate  (cytosol)
   Genes: gp_EGW__ZERO____EIGHT____FIVE____SIX____NINE______FOUR____SIX______ONE__ or gp_EGW__ONE____FOUR____ONE____SEVEN____TWO______FOUR____SIX______ONE__ or gp_EGV__NINE____TWO____EIGHT____NINE____FIVE______FOUR____SIX______ONE__ or gp_EGW__ZERO____NINE____ZERO____FOUR____ONE______FOUR____SIX______ONE__

3. succinyl-CoA synthetase
   succinate + CoA + ATP <-> succinyl-CoA + ADP + phosphate  (cytosol)
   Genes: gp_EGV__NINE____SEVEN____ONE____THREE____FIVE______FOUR____SIX______ONE__ or gp_EGV__NINE____ONE____FIVE____SEVEN____ZERO______FOUR____SIX______ONE__ or gp_EGV__NINE____SEVEN____SEVEN____THREE____NINE______FOUR____SIX______ONE__ or gp_EGV__NINE____THREE____TWO____ZERO____EIGHT______FOUR____SIX______ONE__

4. malate dehydrogenase
   (S)-malate + NAD+ <-> oxaloacetate + NADH + H+  (cytosol)
   Genes: gp_EGW__ZERO____ZERO____THREE____FIVE____EIGHT______FOUR____SIX______ONE__ or gp_EGW__ZERO____ONE____EIGHT____THREE____FIVE______FOUR____SIX______ONE__

Subsystem: reductive TCA cycle II